A KEGG organism pathway
Organism: Ficedula albicollis (collared flycatcher) (Eukaryotes > Animals > Birds > Passeriformes) (part 6 of 12)
The steps and any description are KEGG's general ones. This genome's genes are matched to them by orthology.

Reaction sequence 97 (genes listed for only part of it):
(2) Tn antigen <=> Thomsen-Friedenreich antigen. UDP-D-galactose + Tn antigen <=> UDP + Thomsen-Friedenreich antigen (R05908, EC 2.4.1.122). Catalysed by glycoprotein-N-acetylgalactosamine 3-beta-galactosyltransferase: C1GALT1 (101810221); C1GALT1-specific chaperone 1: C1GALT1C1 (101822119).
(3) Thomsen-Friedenreich antigen <=> (Gal)1 (GalNAc)1 (GlcNAc)1 (Ser/Thr)1. UDP-N-acetyl-D-glucosamine + Thomsen-Friedenreich antigen <=> UDP + G00025 (R05912, EC 2.4.1.102). Catalysed by beta-1,3-galactosyl-O-glycosyl-glycoprotein beta-1,6-N-acetylglucosaminyltransferase: GCNT1 (101808578); N-acetylglucosaminyltransferase 3, mucin type: GCNT3 (101814176); beta-1,6-N-acetylglucosaminyltransferase 4: GCNT4 (101812404).
(4) From the product of step 1: Tn antigen <=> (GalNAc)1 (GlcNAc)1 (Ser/Thr)1. Reaction R05909. No gene is listed for this step.
(5) (GalNAc)1 (GlcNAc)1 (Ser/Thr)1 <=> (GalNAc)1 (GlcNAc)2 (Ser/Thr)1. UDP-N-acetyl-D-glucosamine + G00028 <=> UDP + G00029 (R05915, EC 2.4.1.148). Catalysed by N-acetylglucosaminyltransferase 3, mucin type: GCNT3.
(6) From the product of step 1: Tn antigen <=> (GalNAc)1 (GlcNAc)1 (Ser/Thr)1. UDP-N-acetyl-D-glucosamine + Tn antigen <=> UDP + G00031 (R05910, EC 2.4.1.102). Catalysed by beta-1,3-galactosyl-O-glycosyl-glycoprotein beta-1,6-N-acetylglucosaminyltransferase: GCNT1.

Reaction sequence 98 (genes listed for only part of it):
(1) Progesterone <=> 17alpha-Hydroxyprogesterone. Progesterone + [Reduced NADPH---hemoprotein reductase] + Oxygen <=> 17alpha-Hydroxyprogesterone + [Oxidized NADPH---hemoprotein reductase] + H2O (R02211, EC 1.14.14.19). Catalysed by steroid 17alpha-monooxygenase / 17alpha-hydroxyprogesterone deacetylase: 101821194.
(2) 17alpha-Hydroxyprogesterone <=> 11-Deoxycortisol. 17alpha-Hydroxyprogesterone + [Reduced NADPH---hemoprotein reductase] + Oxygen <=> 11-Deoxycortisol + [Oxidized NADPH---hemoprotein reductase] + H2O (R03326, EC 1.14.14.16). Catalysed by steroid 21-monooxygenase: 101816789.
(3) 11-Deoxycortisol <=> Cortisol. Reaction R02843. No gene is listed for this step.
(4) Cortisol <=> Cortisone. Cortisol + NAD+ <=> Cortisone + NADH + H+ (R02834, EC 1.1.1.-). Catalysed by corticosteroid 11-beta-dehydrogenase isozyme 2: HSD11B2 (101815475). Alternatively: Cortisol + NADP+ <=> Cortisone + NADPH + H+ (R02836, EC 1.1.1.146). Catalysed by corticosteroid 11-beta-dehydrogenase isozyme 1: 101815030, 101815431, HSD11B1L (101816480).

Reaction sequence 99 (genes listed for only part of it):
(1) L-Tyrosine <=> 3,4-Dihydroxy-L-phenylalanine. L-Tyrosine + Oxygen <=> 3,4-Dihydroxy-L-phenylalanine + H2O (R00731, EC 1.14.18.1). Catalysed by tyrosinase: TYR (101814779). Alternatively: Tetrahydrobiopterin + L-Tyrosine + Oxygen <=> 3,4-Dihydroxy-L-phenylalanine + Dihydrobiopterin + H2O (R01815, EC 1.14.16.2). Catalysed by tyrosine 3-monooxygenase: 101810723, TH (101811971).
(2) 3,4-Dihydroxy-L-phenylalanine <=> Dopamine. 3,4-Dihydroxy-L-phenylalanine <=> Dopamine + CO2 (R02080, EC 4.1.1.28). Catalysed by aromatic-L-amino-acid/L-tryptophan decarboxylase: DDC.
(3) Dopamine <=> L-Noradrenaline. Dopamine + 2 Ascorbate + Oxygen <=> L-Noradrenaline + 2 Monodehydroascorbate + H2O (R02535, EC 1.14.17.1). Catalysed by dopamine beta-monooxygenase: DBH (101810825).
(4) L-Noradrenaline <=> L-Adrenaline. Reaction R02533. No gene is listed for this step.

Reaction sequence 100:
(1) Octanoyl-[acp] <=> [Lipoyl-carrier protein E2]-N6-octanoyl-L-lysine. Octanoyl-[acp] + Lipoyl-carrier protein E2 <=> [Lipoyl-carrier protein E2]-N6-octanoyl-L-lysine + Acyl-carrier protein (R12427, EC 2.3.1.181). Catalysed by lipoyltransferase 1: LIPT1.
(2) [Lipoyl-carrier protein E2]-N6-octanoyl-L-lysine <=> Enzyme N6-(dihydrolipoyl)lysine. [Lipoyl-carrier protein E2]-N6-octanoyl-L-lysine + [Fe-S] cluster scaffold protein carrying a [4Fe-4S]2+ cluster + 2 S-Adenosyl-L-methionine + 2 Reduced [2Fe-2S] ferredoxin + 8 H+ <=> Enzyme N6-(dihydrolipoyl)lysine + [Fe-S] cluster scaffold protein + 2 Hydrogen sulfide + 4 Fe2+ + 2 L-Methionine + 2 5'-Deoxyadenosine + 2 Oxidized [2Fe-2S] ferredoxin (R12423, EC 2.8.1.8). Catalysed by lipoyl synthase: LIAS.
(3) From the substrate of step 1: Octanoyl-[acp] <=> [Glycine cleavage system H]-N6-octanoyl-L-lysine. Reaction R12428 (LIPT2), as in step 1 of reaction sequence 69.
(4) [Glycine cleavage system H]-N6-octanoyl-L-lysine <=> Dihydrolipoylprotein. Reaction R12424 (LIAS), as in step 2 of reaction sequence 69.

Reaction sequence 101 (genes listed for only part of it):
(1) Betaine <=> N,N-Dimethylglycine. Reaction R13016. No gene is listed for this step.
(2) N,N-Dimethylglycine <=> Sarcosine. Reaction R01565 (DMGDH), as in step 2 of reaction sequence 70.
(3) Sarcosine <=> Glycine. Sarcosine + H2O + Oxygen <=> Glycine + Formaldehyde + Hydrogen peroxide (R00610, EC 1.5.3.1). Catalysed by sarcosine oxidase / L-pipecolate oxidase: PIPOX (101814565).
(4) Glycine <=> L-Serine. Reaction R00945 (SHMT2, SHMT1), as in step 1 of reaction sequence 32.
(5) L-Serine <=> Pyruvate. L-Serine <=> Pyruvate + Ammonia (R00220, EC 4.3.1.17, 4.3.1.19). Catalysed by threonine dehydratase: 101821402; L-serine/L-threonine ammonia-lyase: SDSL (101809869).

Reaction sequence 102 (genes listed for only part of it):
(1) 1D-myo-Inositol 1,3,4,5-tetrakisphosphate <=> 1D-myo-Inositol 1,3,4-trisphosphate. 1D-myo-Inositol 1,3,4,5-tetrakisphosphate + H2O <=> 1D-myo-Inositol 1,3,4-trisphosphate + Orthophosphate (R03430, EC 3.1.3.56). Catalysed by inositol polyphosphate 5-phosphatase INPP5A: INPP5A (101814745); inositol polyphosphate 5-phosphatase INPP5J/K: INPP5K (101806643), INPP5J (101810436).
(2) 1D-myo-Inositol 1,3,4-trisphosphate <=> D-myo-Inositol 3,4-bisphosphate. Reaction R03427. No gene is listed for this step.
(3) D-myo-Inositol 3,4-bisphosphate <=> 1D-myo-Inositol 3-phosphate. D-myo-Inositol 3,4-bisphosphate + H2O <=> 1D-myo-Inositol 3-phosphate + Orthophosphate (R04372, EC 3.1.3.66). Catalysed by inositol polyphosphate-4-phosphatase: INPP4A (101806527), INPP4B (101812696).
(4) 1D-myo-Inositol 3-phosphate <=> myo-Inositol. 1D-myo-Inositol 3-phosphate + H2O <=> myo-Inositol + Orthophosphate (R01187, EC 3.1.3.25). Catalysed by myo-inositol-1(or 4)-monophosphatase: IMPA2 (101807435), IMPA1 (101810227).

Reaction sequence 103 (genes listed for only part of it):
(1) [Protein]-L-serine <=> (Xyl)1 (Ser)1. UDP-D-xylose + [Protein]-L-serine <=> UDP + G00154 (R05925, EC 2.4.2.26). Catalysed by protein xylosyltransferase: XYLT1 (101808039), XYLT2 (101813773).
(2) (Xyl)1 (Ser)1 <=> (Gal)1 (Xyl)1 (Ser)1. UDP-D-galactose + G00154 <=> UDP + G00155 (R05926, EC 2.4.1.133). Catalysed by xylosylprotein 4-beta-galactosyltransferase: B4GALT7 (101809350).
(3) (Gal)1 (Xyl)1 (Ser)1 <=> (Gal)2 (Xyl)1 (Ser)1. UDP-D-galactose + G00155 <=> UDP + G00156 (R05927, EC 2.4.1.134). Catalysed by galactosylxylosylprotein 3-beta-galactosyltransferase: B3GALT6 (101808759).
(4) (Gal)2 (Xyl)1 (Ser)1 <=> (Gal)2 (GlcA)1 (Xyl)1 (Ser)1. Reaction R05928. No gene is listed for this step.

Reaction sequence 104 (genes listed for only part of it):
(1) Cholic acid <=> Choloyl-CoA. Reaction R02794. No gene is listed for this step.
(2) Choloyl-CoA <=> Taurocholate. Choloyl-CoA + Taurine <=> CoA + Taurocholate (R03720, EC 2.3.1.65). Catalysed by bile acid-CoA:amino acid N-acyltransferase: 101815920.
(3) From the product of step 1: Choloyl-CoA <=> Glycocholate. Choloyl-CoA + Glycine <=> CoA + Glycocholate (R03718, EC 2.3.1.65). Catalysed by bile acid-CoA:amino acid N-acyltransferase: 101815920.

Reaction sequence 105 (genes listed for only part of it):
(1) Phosphatidate <=> CDP-diacylglycerol. CTP + Phosphatidate <=> Diphosphate + CDP-diacylglycerol (R01799, EC 2.7.7.41). Catalysed by phosphatidate cytidylyltransferase: CDS1 (101810662), CDS2 (101820305).
(2) CDP-diacylglycerol <=> Phosphatidylserine. Reaction R01800. No gene is listed for this step.
(3) Phosphatidylserine <=> Phosphatidylethanolamine. Phosphatidylserine <=> Phosphatidylethanolamine + CO2 (R02055, EC 4.1.1.65). Catalysed by phosphatidylserine decarboxylase: PISD (101816135).

Further reactions:
Obtusifoliol <=> 4alpha-Methyl-5alpha-ergosta-8,14,24(28)-trien-3beta-ol. Obtusifoliol + 3 [Reduced NADPH---hemoprotein reductase] + 3 Oxygen <=> 4alpha-Methyl-5alpha-ergosta-8,14,24(28)-trien-3beta-ol + Formate + 3 [Oxidized NADPH---hemoprotein reductase] + 4 H2O (R05731, EC 1.14.14.154). Catalysed by sterol 14alpha-demethylase: 101818100.
Delta7-Avenasterol <=> 5-Dehydroavenasterol. Delta7-Avenasterol + 2 Ferrocytochrome b5 + Oxygen + 2 H+ <=> 5-Dehydroavenasterol + 2 Ferricytochrome b5 + 2 H2O (R07486, EC 1.14.19.20). Catalysed by Delta7-sterol 5-desaturase: SC5D.
5-Dehydroavenasterol <=> Isofucosterol (R07487, EC 1.3.1.21). Catalysed by 7-dehydrocholesterol reductase: DHCR7.
Isofucosterol <=> beta-Sitosterol. Isofucosterol + NADPH + H+ <=> beta-Sitosterol + NADP+ (R07488, EC 1.3.1.-). Catalysed by Delta24-sterol reductase: DHCR24.
Episterol <=> 5-Dehydroepisterol. Episterol + 2 Ferrocytochrome b5 + Oxygen + 2 H+ <=> 5-Dehydroepisterol + 2 Ferricytochrome b5 + 2 H2O (R07491, EC 1.14.19.20). Catalysed by Delta7-sterol 5-desaturase: SC5D.
5-Dehydroepisterol <=> 24-Methylenecholesterol (R07492, EC 1.3.1.21). Catalysed by 7-dehydrocholesterol reductase: DHCR7.
24-Methylenecholesterol <=> Campesterol. 24-Methylenecholesterol + NADPH + H+ <=> Campesterol + NADP+ (R07493, EC 1.3.1.-). Catalysed by Delta24-sterol reductase: DHCR24.
(3S)-Citramalyl-CoA <=> Acetyl-CoA + Pyruvate (R00237, EC 4.1.3.25). Catalysed by (S)-citramalyl-CoA lyase: CLYBL (101820846).
OPC8-CoA <=> trans-2-Enoyl-OPC8-CoA. OPC8-CoA + FAD <=> trans-2-Enoyl-OPC8-CoA + FADH2 (R07888, EC 1.3.3.6). Catalysed by acyl-CoA oxidase: ACOX1, ACOX3.
3-Oxo-OPC8-CoA <=> OPC6-CoA. OPC6-CoA + Acetyl-CoA <=> CoA + 3-Oxo-OPC8-CoA (R07891, EC 2.3.1.16). Catalysed by acetyl-CoA acyltransferase 1: ACAA1.
OPC6-CoA <=> trans-2-Enoyl-OPC6-CoA. OPC6-CoA + FAD <=> trans-2-Enoyl-OPC6-CoA + FADH2 (R07892, EC 1.3.3.6). Catalysed by acyl-CoA oxidase: ACOX1, ACOX3.
3-Oxo-OPC6-CoA <=> OPC4-CoA. OPC4-CoA + Acetyl-CoA <=> CoA + 3-Oxo-OPC6-CoA (R07895, EC 2.3.1.16). Catalysed by acetyl-CoA acyltransferase 1: ACAA1.
OPC4-CoA <=> trans-2-Enoyl-OPC4-CoA. OPC4-CoA + FAD <=> trans-2-Enoyl-OPC4-CoA + FADH2 (R07896, EC 1.3.3.6). Catalysed by acyl-CoA oxidase: ACOX1, ACOX3.
3-Oxo-OPC4-CoA <=> (+)-7-Isojasmonic acid CoA. (+)-7-Isojasmonic acid CoA + Acetyl-CoA <=> CoA + 3-Oxo-OPC4-CoA (R07899, EC 2.3.1.16). Catalysed by acetyl-CoA acyltransferase 1: ACAA1.
Citrate <=> Acetyl-CoA. ATP + Citrate + CoA <=> ADP + Orthophosphate + Acetyl-CoA + Oxaloacetate (R00352, EC 2.3.3.8). Catalysed by ATP citrate (pro-S)-lyase: ACLY (101805819).
(2S)-Ethylmalonyl-CoA <=> (2R)-Ethylmalonyl-CoA (R09979, EC 5.1.99.1). Catalysed by methylmalonyl-CoA/ethylmalonyl-CoA epimerase: MCEE.
2-Oxoglutarate <=> L-Glutamate. L-Glutamate + NADP+ + H2O <=> 2-Oxoglutarate + Ammonia + NADPH + H+ (R00248, EC 1.4.1.3). Catalysed by glutamate dehydrogenase (NAD(P)+): GLUD1 (101815275).
D-Erythrose 4-phosphate + Glycerone phosphate <=> Sedoheptulose 1,7-bisphosphate. Sedoheptulose 1,7-bisphosphate <=> Glycerone phosphate + D-Erythrose 4-phosphate (R01829, EC 4.1.2.13). Catalysed by fructose-bisphosphate aldolase, class I: 101806339, ALDOB, ALDOC.
3-Methyl-2-oxobutanoic acid <=> L-Valine. L-Valine + 2-Oxoglutarate <=> 3-Methyl-2-oxobutanoic acid + L-Glutamate (R01214, EC 2.6.1.42). Catalysed by branched-chain amino acid aminotransferase: BCAT1.
(S)-3-Methyl-2-oxopentanoic acid <=> L-Isoleucine. L-Isoleucine + 2-Oxoglutarate <=> (S)-3-Methyl-2-oxopentanoic acid + L-Glutamate (R02199, EC 2.6.1.42). Catalysed by branched-chain amino acid aminotransferase: BCAT1.
D-Glycerate <=> 2-Phospho-D-glycerate. D-Glycerate + ATP <=> 2-Phospho-D-glycerate + ADP (R08572, EC 2.7.1.165). Catalysed by glycerate 2-kinase: GLYCTK (101811080).
Malonyl-[acp] methyl ester <=> 3-Ketoglutaryl-[acp] methyl ester. Malonyl-[acp] methyl ester + Malonyl-[acyl-carrier protein] <=> 3-Ketoglutaryl-[acp] methyl ester + CO2 + Acyl-carrier protein (R10115, EC 2.3.1.179). Catalysed by 3-oxoacyl-[acyl-carrier-protein] synthase II: OXSM.
Glutaryl-[acp] methyl ester <=> 3-Ketopimeloyl-[acp] methyl ester. Glutaryl-[acp] methyl ester + Malonyl-[acyl-carrier protein] <=> 3-Ketopimeloyl-[acp] methyl ester + CO2 + Acyl-carrier protein (R10119, EC 2.3.1.179). Catalysed by 3-oxoacyl-[acyl-carrier-protein] synthase II: OXSM.
alpha-D-Sedoheptulopyranose 7-phosphate <=> 2-epi-5-epi-Valiolone. alpha-D-Sedoheptulopyranose 7-phosphate <=> 2-epi-5-epi-Valiolone + Orthophosphate (R10937, EC 4.2.3.152). Catalysed by 2-epi-5-epi-valiolone synthase: 101811082.
Dodecanoyl-[acyl-carrier protein] <=> Dodecanoic acid. Dodecanoyl-[acyl-carrier protein] + H2O <=> Acyl-carrier protein + Dodecanoic acid (R04014, EC 3.1.2.21). Catalysed by medium-chain acyl-[acyl-carrier-protein] hydrolase: OLAH (101815966).
Uridine <=> alpha-D-Ribose 1-phosphate. Uridine + Orthophosphate <=> Uracil + alpha-D-Ribose 1-phosphate (R01876, EC 2.4.2.3). Catalysed by uridine phosphorylase: UPP1 (101809968), UPP2 (101817737).
Riboflavin <=> FMN. ATP + Riboflavin <=> ADP + FMN (R00549, EC 2.7.1.26). Catalysed by riboflavin kinase: RFK (101811739).
FMN <=> FAD. ATP + FMN <=> Diphosphate + FAD (R00161, EC 2.7.7.2). Catalysed by FAD synthetase: FLAD1 (101809566).
5-Methoxy-2-methyl-3-(all-trans-polyprenyl)benzene-1,4-diol <=> 3-Demethylubiquinol. 5-Methoxy-2-methyl-3-(all-trans-polyprenyl)benzene-1,4-diol + Reduced acceptor + Oxygen <=> 3-Demethylubiquinol + Acceptor + H2O (R12067, EC 1.14.99.60). Catalysed by 3-demethoxyubiquinol 3-hydroxylase: COQ7.
L-Cystathionine <=> L-Homocysteine. L-Cystathionine + H2O <=> L-Homocysteine + Ammonia + Pyruvate (R01286, EC 4.4.1.13). Catalysed by kynurenine---oxoglutarate transaminase / cysteine-S-conjugate beta-lyase / glutamine---phenylpyruvate transaminase: KYAT1 (101809203), KYAT3 (101816765).
L-Homocysteine <=> L-Methionine. 5-Methyltetrahydrofolate + L-Homocysteine <=> Tetrahydrofolate + L-Methionine (R00946, EC 2.1.1.13). Catalysed by 5-methyltetrahydrofolate--homocysteine methyltransferase: MTR (101815393).
Cob(II)yrinate a,c diamide <=> Adenosyl cobyrinate a,c diamide. 2 ATP + 2 Cob(II)yrinate a,c diamide + [Reduced NADPH---hemoprotein reductase] <=> 2 Triphosphate + 2 Adenosyl cobyrinate a,c diamide + [Oxidized NADPH---hemoprotein reductase] (R12184, EC 2.5.1.17). Catalysed by cob(I)alamin adenosyltransferase: MMAB (101810957).
5-Carboxy-2-pentenoyl-CoA <=> (3S)-3-Hydroxyadipyl-CoA. 5-Carboxy-2-pentenoyl-CoA + H2O <=> (3S)-3-Hydroxyadipyl-CoA (R06942, EC 4.2.1.17). Catalysed by enoyl-CoA hydratase: ECHS1; enoyl-CoA hydratase / 3-hydroxyacyl-CoA dehydrogenase / 3,2-trans-enoyl-CoA isomerase: EHHADH; enoyl-CoA hydratase / long-chain 3-hydroxyacyl-CoA dehydrogenase: HADHA.
(3S)-3-Hydroxyadipyl-CoA <=> 3-Oxoadipyl-CoA. (3S)-3-Hydroxyadipyl-CoA + NAD+ <=> 3-Oxoadipyl-CoA + NADH + H+ (R06941, EC 1.1.1.35). Catalysed by 3-hydroxyacyl-CoA dehydrogenase: HADH; enoyl-CoA hydratase / 3-hydroxyacyl-CoA dehydrogenase / 3,2-trans-enoyl-CoA isomerase: EHHADH.
Coproporphyrin III <=> Fe-coproporphyrin III. Fe-coproporphyrin III + 2 H+ <=> Coproporphyrin III + Fe2+ (R11329, EC 4.99.1.9). Catalysed by protoporphyrin/coproporphyrin ferrochelatase: FECH.
D-Fructose 6-phosphate <=> D-Mannose 6-phosphate. D-Mannose 6-phosphate <=> D-Fructose 6-phosphate (R00772, EC 5.3.1.8). Catalysed by mannose-6-phosphate isomerase: MPI (101807091).
Oxaloacetate <=> L-Aspartate. L-Aspartate + 2-Oxoglutarate <=> Oxaloacetate + L-Glutamate (R00355, EC 2.6.1.1). Catalysed by aspartate aminotransferase, cytoplasmic: GOT1; aspartate aminotransferase, mitochondrial: GOT2.
Pyruvate <=> L-Alanine. L-Alanine + 2-Oxoglutarate <=> Pyruvate + L-Glutamate (R00258, EC 2.6.1.2). Catalysed by alanine transaminase: GPT2 (101818529), 101819797.
Glycine <=> 5-Aminolevulinate. Succinyl-CoA + Glycine <=> 5-Aminolevulinate + CoA + CO2 (R00830, EC 2.3.1.37). Catalysed by 5-aminolevulinate synthase: ALAS1 (101813119).
7,8-Dihydroneopterin 3'-triphosphate <=> 6-Carboxy-5,6,7,8-tetrahydropterin. 7,8-Dihydroneopterin 3'-triphosphate + H2O <=> 6-Carboxy-5,6,7,8-tetrahydropterin + Acetaldehyde + Triphosphate (R09959, EC 4.1.2.50). Catalysed by 6-pyruvoyltetrahydropterin/6-carboxytetrahydropterin synthase: PTS.
Acetate <=> Acetyl-CoA. ATP + Acetate + CoA <=> AMP + Diphosphate + Acetyl-CoA (R00235, EC 6.2.1.1). Catalysed by acetyl-CoA synthetase: ACSS2 (101814766), ACSS1 (101817394), 101821726.
2-Oxo-3-hydroxy-4-phosphobutanoate <=> O-Phospho-4-hydroxy-L-threonine. O-Phospho-4-hydroxy-L-threonine + 2-Oxoglutarate <=> 2-Oxo-3-hydroxy-4-phosphobutanoate + L-Glutamate (R05085, EC 2.6.1.52). Catalysed by phosphoserine aminotransferase: PSAT1.
Thiamin monophosphate <=> Thiamine. Thiamin monophosphate + H2O <=> Thiamine + Orthophosphate (R02135, EC 3.1.3.1, 3.1.3.2). Catalysed by alkaline phosphatase: ALPI, 101818252, ALPL; low molecular weight phosphotyrosine protein phosphatase: ACP1 (101805847).
Thiamine <=> Thiamin diphosphate. ATP + Thiamine <=> AMP + Thiamin diphosphate (R00619, EC 2.7.6.2). Catalysed by thiamine pyrophosphokinase: TPK1 (101817915).
L-Tryptophan <=> Tryptamine. L-Tryptophan <=> Tryptamine + CO2 (R00685, EC 4.1.1.105, 4.1.1.28). Catalysed by aromatic-L-amino-acid/L-tryptophan decarboxylase: DDC.
2-trans,6-trans-Farnesal <=> Farnesoic acid. 2-trans,6-trans-Farnesal + NAD+ + H2O <=> Farnesoic acid + NADH + H+ (R08146, EC 1.2.1.3). Catalysed by aldehyde dehydrogenase (NAD+): ALDH2, ALDH3A2.
Urate <=> 5-Hydroxyisourate. Urate + Oxygen + H2O <=> 5-Hydroxyisourate + Hydrogen peroxide (R02106, EC 1.7.3.3). Catalysed by urate oxidase: 101806442.
5-Hydroxyisourate <=> 5-Hydroxy-2-oxo-4-ureido-2,5-dihydro-1H-imidazole-5-carboxylate. 5-Hydroxyisourate + H2O <=> 5-Hydroxy-2-oxo-4-ureido-2,5-dihydro-1H-imidazole-5-carboxylate (R06601, EC 3.5.2.17). Catalysed by 5-hydroxyisourate hydrolase: 101806503.
L-Threonine <=> 2-Oxobutanoate. L-Threonine <=> 2-Oxobutanoate + Ammonia (R00996, EC 4.3.1.19). Catalysed by threonine dehydratase: 101821402; L-serine/L-threonine ammonia-lyase: SDSL.
L-Cystathionine <=> L-Cysteine. L-Cystathionine + H2O <=> L-Cysteine + Ammonia + 2-Oxobutanoate (R01001, EC 4.4.1.1). Catalysed by cystathionine gamma-lyase: CTH (101809409), 101816380.
L-Tyrosine <=> Tyramine. L-Tyrosine <=> Tyramine + CO2 (R00736, EC 4.1.1.28). Catalysed by aromatic-L-amino-acid/L-tryptophan decarboxylase: DDC.
Ammonia <=> L-Glutamine. ATP + L-Glutamate + Ammonia <=> ADP + Orthophosphate + L-Glutamine (R00253, EC 6.3.1.2). Catalysed by glutamine synthetase: 101808562, GLUL (101812640).
(2R)-3-Sulfolactate <=> 3-Sulfopyruvate. (2R)-3-Sulfolactate + NAD+ <=> 3-Sulfopyruvate + NADH + H+ (R07136, EC 1.1.1.37). Catalysed by malate dehydrogenase: MDH1; malate dehydrogenase: MDH2.
N-Acetylornithine <=> L-Ornithine. N-Acetylornithine + H2O <=> Acetate + L-Ornithine (R00669, EC 3.5.1.14). Catalysed by aminoacylase: ACY1 (101809806).
L-Aspartate <=> beta-Alanine. L-Aspartate <=> beta-Alanine + CO2 (R00489, EC 4.1.1.11, 4.1.1.15). Catalysed by glutamate decarboxylase: GAD2, GAD1; sulfinoalanine decarboxylase / aspartate 1-decarboxylase: CSAD (101806145), GADL1 (101810854).
(GlcNAc)2 (Man)9 (Asn)1 <=> (GlcNAc)2 (Man)8 (Asn)1. H2O + G00011 <=> D-Mannose + G10694 (R06722, EC 3.2.1.209). Catalysed by endoplasmic reticulum Man9GlcNAc2 1,2-alpha-mannosidase: MAN1B1 (101816081).
(GlcNAc)2 (Man)8 (Asn)1 <=> (GlcNAc)2 (Man)5 (Asn)1. G10694 + 3 H2O <=> G00012 + 3 D-Mannose (R12479, EC 3.2.1.113). Catalysed by mannosyl-oligosaccharide alpha-1,2-mannosidase: MAN1A1 (101814086), MAN1A2 (101817258), MAN1C1 (101820958).
(GalNAc)2 (GlcA)1 (LIdoA)1 (S)3 <=> (GalNAc)2 (GlcA)1 (LIdoA)1 (S)2. G13041 + H2O <=> G13042 + Sulfate (R07821, EC 3.1.6.13). Catalysed by iduronate 2-sulfatase: IDS.
Acetoacetate <=> (R)-3-Hydroxybutanoate. (R)-3-Hydroxybutanoate + NAD+ <=> Acetoacetate + NADH + H+ (R01361, EC 1.1.1.30). Catalysed by 3-hydroxybutyrate dehydrogenase: 101813175, BDH1 (101815418).
Spermine <=> 3-Aminopropanal. Spermine + Oxygen + H2O <=> Spermidine + 3-Aminopropanal + Hydrogen peroxide (R09076, EC 1.5.3.16). Catalysed by spermine oxidase: SMOX (101815717).
3-Aminopropanal <=> beta-Alanine. 3-Aminopropanal + NAD+ + H2O <=> beta-Alanine + NADH + H+ (R00904, EC 1.2.1.3, 1.2.1.5). Catalysed by aldehyde dehydrogenase (NAD+): ALDH2, ALDH3A2; aldehyde dehydrogenase (NAD(P)+): 101809399, ALDH3B1 (101809598); aldehyde dehydrogenase family 9 member A1: ALDH9A1; aldehyde dehydrogenase family 7 member A1: ALDH7A1.
dTDP-glucose <=> dTDP-4-oxo-6-deoxy-D-glucose. dTDP-glucose <=> dTDP-4-oxo-6-deoxy-D-glucose + H2O (R06513, EC 4.2.1.46). Catalysed by dTDP-glucose 4,6-dehydratase: TGDS (101811878).
N-Acetyl-alpha-D-galactosamine 1-phosphate <=> UDP-N-acetyl-D-galactosamine. UTP + N-Acetyl-alpha-D-galactosamine 1-phosphate <=> Diphosphate + UDP-N-acetyl-D-galactosamine (R10183, EC 2.7.7.83). Catalysed by UDP-N-acetylglucosamine/UDP-N-acetylgalactosamine diphosphorylase: UAP1, UAP1L1.
Progesterone <=> 11-Deoxycorticosterone. Progesterone + [Reduced NADPH---hemoprotein reductase] + Oxygen <=> 11-Deoxycorticosterone + [Oxidized NADPH---hemoprotein reductase] + H2O (R02213, EC 1.14.14.16). Catalysed by steroid 21-monooxygenase: 101816789.
Glycerone <=> Glycerone phosphate. ATP + Glycerone <=> ADP + Glycerone phosphate (R01011, EC 2.7.1.29). Catalysed by triose/dihydroxyacetone kinase / FAD-AMP lyase (cyclizing): TKFC (101813291).
L-Arginine <=> Agmatine. L-Arginine <=> Agmatine + CO2 (R00566, EC 4.1.1.19). Catalysed by arginine decarboxylase: AZIN2 (101813506).
(S)-Malate <=> Pyruvate + CO2. (S)-Malate + NADP+ <=> Pyruvate + CO2 + NADPH + H+ (R00216, EC 1.1.1.40). Catalysed by malate dehydrogenase (oxaloacetate-decarboxylating)(NADP+): ME3 (101812873), ME1 (101821852).
Sulfate <=> Adenylyl sulfate. ATP + Sulfate <=> Diphosphate + Adenylyl sulfate (R00529, EC 2.7.7.4). Catalysed by 3'-phosphoadenosine 5'-phosphosulfate synthase: PAPSS2 (101807769), PAPSS1 (101821854).
Adenylyl sulfate <=> 3'-Phosphoadenylyl sulfate. ATP + Adenylyl sulfate <=> ADP + 3'-Phosphoadenylyl sulfate (R00509, EC 2.7.1.25). Catalysed by 3'-phosphoadenosine 5'-phosphosulfate synthase: PAPSS2, PAPSS1.
2,5-Dioxopentanoate <=> 2-Oxoglutarate. 2,5-Dioxopentanoate + NADP+ + H2O <=> 2-Oxoglutarate + NADPH + H+ (R00264, EC 1.2.1.3). Catalysed by aldehyde dehydrogenase (NAD+): ALDH2, ALDH3A2.
Phenylpyruvate <=> L-Phenylalanine. L-Phenylalanine + 2-Oxoglutarate <=> Phenylpyruvate + L-Glutamate (R00694, EC 2.6.1.1, 2.6.1.5). Catalysed by tyrosine aminotransferase: TAT; aspartate aminotransferase, cytoplasmic: GOT1; aspartate aminotransferase, mitochondrial: GOT2.
alpha-D-Glucose 6-phosphate <=> D-Glucose 1-phosphate. D-Glucose 1-phosphate <=> alpha-D-Glucose 6-phosphate (R00959, EC 5.4.2.2). Catalysed by phosphoglucomutase: PGM1; phosphoglucomutase / phosphopentomutase: PGM2 (101821251).
L-Glutamate 5-semialdehyde <=> L-Glutamate. L-Glutamate 5-semialdehyde + NADP+ + H2O <=> L-Glutamate + NADPH + H+ (R13148, EC 1.2.1.88). Catalysed by 1-pyrroline-5-carboxylate dehydrogenase: ALDH4A1 (101806972).
D-Mannose 6-phosphate <=> 3-Deoxy-D-glycero-D-galacto-non-2-ulopyranosonate 9-phosphate. Phosphoenolpyruvate + D-Mannose 6-phosphate + H2O <=> 3-Deoxy-D-glycero-D-galacto-non-2-ulopyranosonate 9-phosphate + Orthophosphate (R11439, EC 2.5.1.132). Catalysed by sialic acid synthase: NANS.
3-Deoxy-D-glycero-D-galacto-non-2-ulopyranosonate <=> CMP-3-deoxy-D-glycero-D-galacto-non-2-ulopyranosonate. CTP + 3-Deoxy-D-glycero-D-galacto-non-2-ulopyranosonate <=> Diphosphate + CMP-3-deoxy-D-glycero-D-galacto-non-2-ulopyranosonate (R11441, EC 2.7.7.92). Catalysed by N-acylneuraminate/3-deoxy-D-glycero-D-galacto-nononate cytidylyltransferase: CMAS.
UDP-glucuronate <=> UDP-D-xylose. UDP-glucuronate <=> UDP-D-xylose + CO2 (R01384, EC 4.1.1.35). Catalysed by UDP-glucuronate decarboxylase: UXS1 (101810389).
N-Acetyl-D-glucosamine <=> N-Acetyl-D-glucosamine 6-phosphate. ATP + N-Acetyl-D-glucosamine <=> ADP + N-Acetyl-D-glucosamine 6-phosphate (R01201, EC 2.7.1.59). Catalysed by N-acetylglucosamine kinase: NAGK (101811039).
L-Ornithine <=> Putrescine. L-Ornithine <=> Putrescine + CO2 (R00670, EC 4.1.1.17). Catalysed by ornithine decarboxylase: ODC1 (101816504).
Lc3Cer <=> Paragloboside. UDP-D-galactose + Lc3Cer <=> UDP + Paragloboside (R05977, EC 2.4.1.275, 2.4.1.-). Catalysed by beta-1,4-galactosyltransferase 1: B4GALT1; beta-1,4-galactosyltransferase 2: B4GALT2; beta-1,4-galactosyltransferase 3: 101809643; beta-1,4-galactosyltransferase 4: B4GALT4 (101809954).
Hexadecanoic acid <=> Palmitoyl-CoA. ATP + Hexadecanoic acid + CoA <=> AMP + Palmitoyl-CoA + Diphosphate (R01280, EC 6.2.1.3). Catalysed by long-chain-fatty-acid---CoA ligase: ACSL6 (101807652), ACSL5 (101808859), ACSL1 (101808914), ACSL3 (101816067), ACSL4 (101819230); long-chain-fatty-acid---CoA ligase: ACSBG2 (101810837), ACSBG1 (101811204).
Ubiquinone + NADH + H+ => Ubiquinol + NAD+. Ubiquinone + NADH + H+ + 4 H+ <=> Ubiquinol + NAD+ + 4 H+ (R11945, EC 7.1.1.2). Catalysed by NADH-ubiquinone oxidoreductase chain 1: ND1 (16027862); NADH-ubiquinone oxidoreductase chain 2: ND2 (16027866); NADH-ubiquinone oxidoreductase chain 3: ND3 (16027881); NADH-ubiquinone oxidoreductase chain 4: ND4 (16027884); NADH-ubiquinone oxidoreductase chain 4L: ND4L (16027883); NADH-ubiquinone oxidoreductase chain 5: ND5 (16027888); NADH-ubiquinone oxidoreductase chain 6: ND6 (16027892); NADH dehydrogenase (ubiquinone) Fe-S protein 1: NDUFS1 (101808800); NADH dehydrogenase (ubiquinone) Fe-S protein 2: NDUFS2 (101811118); NADH dehydrogenase (ubiquinone) Fe-S protein 3: NDUFS3 (101808267); NADH dehydrogenase (ubiquinone) Fe-S protein 7: NDUFS7 (101819119); NADH dehydrogenase (ubiquinone) Fe-S protein 8: NDUFS8 (101808792); NADH dehydrogenase (ubiquinone) flavoprotein 1: NDUFV1 (101812104); NADH dehydrogenase (ubiquinone) flavoprotein 2: NDUFV2 (101811184).
Ubiquinone + Succinate <=> Ubiquinol + Fumarate (R13223, EC 1.3.5.1). Catalysed by succinate dehydrogenase (ubiquinone) flavoprotein subunit: SDHA; succinate dehydrogenase (ubiquinone) iron-sulfur subunit: 101817512, SDHB.
D-Ribose 5-phosphate <=> 5-Phospho-alpha-D-ribose 1-diphosphate. ATP + D-Ribose 5-phosphate <=> AMP + 5-Phospho-alpha-D-ribose 1-diphosphate (R01049, EC 2.7.6.1). Catalysed by ribose-phosphate pyrophosphokinase: PRPS1 (101818242), PRPS2 (101820644).
(Glc)3 (GlcNAc)2 (Man)9 (PP-Dol)1 + Protein asparagine <=> Dolichyl diphosphate + (Glc)3 (GlcNAc)2 (Man)9 (Asn)1. Protein asparagine + G00008 <=> Dolichyl diphosphate + G00009 (R05976, EC 2.4.99.18). Catalysed by dolichyl-diphosphooligosaccharide---protein glycosyltransferase subunit 4: OST4 (107604360); dolichyl-diphosphooligosaccharide---protein glycosyltransferase: STT3B (101810403), STT3A (101815558); dolichyl-diphosphooligosaccharide---protein glycosyltransferase subunit 1 (ribophorin I): RPN1 (101812772); dolichyl-diphosphooligosaccharide---protein glycosyltransferase subunit 2 (ribophorin II): RPN2 (101806133); dolichyl-diphosphooligosaccharide---protein glycosyltransferase subunit DDOST/WBP1: DDOST (101818871).
ADP + Orthophosphate <=> ATP + H2O. ATP + H2O <=> ADP + Orthophosphate (R00086, EC 3.6.1.15, 3.6.1.5, 3.6.1.-). Catalysed by adenosinetriphosphatase: ENTPD2 (101819835); apyrase: ENTPD3 (101806865), ENTPD8 (101809481), 101809685, ENTPD1 (101817605), 101818198; nucleoside-triphosphatase: NTPCR (101817327).
Malonyl-[acyl-carrier protein] + Hexadecanoyl-[acp] <=> 3-Oxostearoyl-[acp]. Hexadecanoyl-[acp] + Malonyl-[acyl-carrier protein] <=> 3-Oxostearoyl-[acp] + Acyl-carrier protein + CO2 (R07762, EC 2.3.1.179, 2.3.1.199). Catalysed by 3-oxoacyl-[acyl-carrier-protein] synthase II: OXSM; elongation of very long chain fatty acids protein 6: ELOVL3 (101815075), ELOVL6 (101819474).
Octanoyl-[acp] <=> Octanoic acid. Octanoyl-[acp] + H2O <=> Acyl-carrier protein + Octanoic acid (R08157, EC 3.1.2.21). Catalysed by medium-chain acyl-[acyl-carrier-protein] hydrolase: OLAH.
Decanoyl-[acp] <=> Decanoic acid. Decanoyl-[acp] + H2O <=> Acyl-carrier protein + Decanoic acid (R08158, EC 3.1.2.21). Catalysed by medium-chain acyl-[acyl-carrier-protein] hydrolase: OLAH.
Tetradecanoyl-[acp] <=> Tetradecanoic acid. Tetradecanoyl-[acp] + H2O <=> Acyl-carrier protein + Tetradecanoic acid (R08159, EC 3.1.2.14). Catalysed by fatty acid synthase, animal type: FASN.
Hexadecanoyl-[acp] <=> Hexadecanoic acid. Hexadecanoyl-[acp] + H2O <=> Acyl-carrier protein + Hexadecanoic acid (R01706, EC 2.3.1.85). Catalysed by fatty acid synthase, animal type: FASN.
Hexadecanoic acid <=> Palmitoyl-CoA. Palmitoyl-CoA + H2O <=> CoA + Hexadecanoic acid (R01274, EC 3.1.2.2, 3.1.2.22). Catalysed by acyl-coenzyme A thioesterase 1/2/4: 101811383, DNAL1 (101811578), ACOT2 (101812167), 101815990; palmitoyl-protein thioesterase: PPT1 (101810323); acyl-coenzyme A thioesterase 7: ACOT7 (101807279).
Links Retinyl palmitate and Hexadecanoic acid + Retinol. Retinyl palmitate + H2O <=> Retinol + Hexadecanoic acid (R02368, EC 3.1.1.-). Catalysed by patatin-like phospholipase domain-containing protein 4: PNPLA4 (101806922).
Retinol <=> Retinal. Retinol + NAD+ <=> Retinal + NADH + H+ (R02124, EC 1.1.1.1, 1.1.1.105). Catalysed by S-(hydroxymethyl)glutathione dehydrogenase / alcohol dehydrogenase: ADH5 (101819625); retinol dehydrogenase 16: 101815107; alcohol dehydrogenase 1/7: 101819878, 101820737; all-trans-retinol dehydrogenase (NAD+): SDR16C5 (101814462), 101814732; dehydrogenase/reductase SDR family member 7C: DHRS7C (101808371).
Retinal <=> beta-Carotene. beta-Carotene + Oxygen <=> 2 Retinal (R00032, EC 1.13.11.63). Catalysed by beta-carotene 15,15'-dioxygenase: BCO1 (101812113).
Retinal <=> Retinoate. Retinal + NAD+ + H2O <=> Retinoate + NADH + H+ (R02123, EC 1.2.1.36). Catalysed by retinal dehydrogenase: ALDH1A1 (101812539), ALDH1A2 (101813835), ALDH1A3 (101816772).
Retinoate <=> all-trans-4-Hydroxyretinoic acid. Retinoate + [Reduced NADPH---hemoprotein reductase] + Oxygen <=> all-trans-4-Hydroxyretinoic acid + [Oxidized NADPH---hemoprotein reductase] + H2O (R08392, EC 1.14.14.1, 1.14.14.-). Catalysed by cytochrome P450 family 2 subfamily C: 101806491, 101815619; cytochrome P450 family 2 subfamily W1: 101807707; cytochrome P450 family 3 subfamily A: 101815550, 101818071; cytochrome P450 family 26 subfamily A: 101811650; cytochrome P450 family 26 subfamily B: 101817696; cytochrome P450 family 26 subfamily C: 101811844.
Retinal <=> Retinoate. Retinal + Oxygen + H2O <=> Retinoate + Hydrogen peroxide (R02125, EC 1.2.3.1). Catalysed by aldehyde oxidase: AOX1 (101818190).
Links Retinyl ester and 11-cis-Retinol. Retinyl ester + H2O <=> 11-cis-Retinol + Fatty acid (R08388, EC 3.1.1.64). Catalysed by retinoid isomerohydrolase / lutein isomerase: RPE65 (101808678).
11-cis-Retinol <=> 11-cis-Retinyl palmitate. Palmitoylphosphatidylcholine + 11-cis-Retinol <=> 11-cis-Retinyl palmitate + 2-Acyl-sn-glycero-3-phosphocholine (R08389, EC 2.3.1.135). Catalysed by phosphatidylcholine-retinol O-acyltransferase: LRAT (101813271).

This pathway is Metabolic pathways - Ficedula albicollis (collared flycatcher).
KEGG pathway fab01100
